Inorganic Ion Transport and Metabolism in an organism or community that the file does not name
Subsystem of iJL208 with inactive CHTNDAe (jclachance/iJL208), a genome-scale metabolic model of an organism or community that the file does not name. It holds 14 reactions and 11 genes.

1. Cobalt transport via ABC system (COabc)
   ATP [cytosol] + Co2+ [extracellular space] + H2O [cytosol] -> ADP [cytosol] + Co2+ [cytosol] + H+ [cytosol] + Phosphate [cytosol]
   Genes: Mfl152 and Mfl153 and cbiQ [Mfl154]

2. chlorideion transport out via diffusion (Clt)
   Chloride [extracellular space] <-> Chloride [cytosol]

3. Copper export via ATPase (Cut1), EC 3.6.3, 3.6.3.4
   ATP [cytosol] + Cu2+ [cytosol] + H2O [cytosol] -> ADP [cytosol] + Cu2+ [extracellular space] + H+ [cytosol] + Phosphate [cytosol]
   Genes: mgtA [Mfl356] Closed in the default model.

4. potassium reversible transport  via proton symport (Kt2r)
   H+ [extracellular space] + potassium [extracellular space] <-> H+ [cytosol] + potassium [cytosol]
   Genes: Mfl165 and Mfl164

5. magnesium transport via ABC system (MG2abc), EC 3.6.3.2
   ATP [cytosol] + H2O [cytosol] + magnesium [extracellular space] -> ADP [cytosol] + H+ [cytosol] + magnesium [cytosol] + Phosphate [cytosol]
   Genes: Mfl217 or mgtA [Mfl496] or mgtA [Mfl356]

6. Ammonia reversible transport (NH4t)
   Ammonium [extracellular space] <-> Ammonium [cytosol]

7. phosphate transport via ABC system (PIabc), EC 3.6.3.27
   ATP [cytosol] + H2O [cytosol] + Phosphate [extracellular space] -> ADP [cytosol] + H+ [cytosol] + 2 Phosphate [cytosol]
   Genes: Mfl233 and Mfl234 and pstB [Mfl235]

8. inorganic diphosphatase (PPA), EC 3.6.1.1
   H2O + Diphosphate -> H+ + 2 Phosphate  (cytosol)
   Genes: ppa [Mfl544]

9. Zinc transport via ABC system (ZNabc), EC 3.6.3.5
   ATP [cytosol] + H2O [cytosol] + Zinc [extracellular space] -> ADP [cytosol] + H+ [cytosol] + Phosphate [cytosol] + Zinc [cytosol]

10. Calcium transport (ca2t)
   Calcium [extracellular space] <-> Calcium [cytosol]

11. Mn2+ transport (mn2t)
   Mn2+ [extracellular space] <-> Mn2+ [cytosol]

12. Molybdate transport (mobdt)
   Molybdate [extracellular space] <-> Molybdate [cytosol]

13. Sodium transport (na1t)
   Sodium [extracellular space] <-> Sodium [cytosol]

14. Nickel transport (ni2t)
   Nickel [extracellular space] <-> Nickel [cytosol]
   Genes: Mfl217

Genes: Mfl152, Mfl153, cbiQ, mgtA, Mfl165, Mfl164, Mfl217, Mfl233, Mfl234, pstB, ppa